One subsystem of Path2Models BMID000000140418, a genome-scale metabolic model of Acetohalobium arabaticum (strain ATCC 49924 / DSM 5501 / Z-7288): 2 reactions and 3 genes.
The model assigns no subsystems; reactions are grouped by the KEGG pathway of their KEGG reaction, so a group may be only a fragment of its pathway. Arrows are two-way because the pipeline did not curate directions.

1. L-Phenylalanine:2-oxoglutarate aminotransferase, EC 2.6.1.1, 2.6.1.24, 2.6.1.42, 2.6.1.5, 2.6.1.57, 2.6.1.58, 2.6.1.60, 2.6.1.7, 2.6.1.9
   2-oxoglutarate + L-phenylalanine ⇌ keto-phenylpyruvate + L-glutamate  (intracellular)
   Genes: Acear_1028 or Acear_1878 or MetaCyc_GHPK_1960_MONOMER
   KEGG R00694

2. L-phenylalanine:pyruvate aminotransferase, EC 2.6.1.58
   pyruvate + L-phenylalanine ⇌ keto-phenylpyruvate + L-alanine zwitterion  (intracellular)
   Genes: Acear_1028 or Acear_1878
   KEGG R00692

Genes: Acear_1028, Acear_1878, MetaCyc_GHPK_1960_MONOMER

Subsystem: Tropane, piperidine and pyridine alkaloid biosynthesis